One subsystem of new_model_v2 (LewisLabUCSD/celegans_reconciliation), a genome-scale metabolic model of an organism or community that the file does not name: 28 reactions and 34 genes.

reaction | equation | compartment | EC | gene rule | PMID
5beta-Cholestane-3alpha,7alpha,12alpha-triol,NADPH:oxygen oxidoreductase (26-hydroxylating) | H+ + NADPH + O2 + 3alpha,7alpha,12alpha-Trihydroxy-5beta-cholestane → H2O + NADP+ + 3alpha,7alpha,12alpha,26-Tetrahydroxy-5beta-cholestane | mitochondrion | - | T13C5.1 | -
cholestanetriol 26-monooxygenase | NADP+ + 3alpha,7alpha,12alpha,26-Tetrahydroxy-5beta-cholestane ⇌ H+ + NADPH + 3alpha,7alpha,12alpha-Trihydroxy-5beta-cholestan-26-al | mitochondrion | - | T13C5.1 | -
3alpha,7alpha,12alpha-trihydroxy-5beta-cholestanoate,NADPH:oxygen oxidoreductase (26-hydroxylating) | NADPH + O2 + 3alpha,7alpha,12alpha-Trihydroxy-5beta-cholestan-26-al → H2O + NADP+ + 3alpha,7alpha,12alpha-Trihydroxy-5beta-cholestanoate | mitochondrion | - | T13C5.1 | -
Cholesterol,NADPH:oxygen oxidoreductase | H+ + NADPH + O2 + Cholesterol → H2O + NADP+ + 7 alpha-Hydroxycholesterol | cytosol | - | TBD | -
3beta-hydroxy-Delta5-C27-steroid oxidoreductase | NAD+ + 7 alpha-Hydroxycholesterol ⇌ H+ + NADH + 7alpha-Hydroxycholest-4-en-3-one | cytosol | - | Y6B3B.11 or ZC8.1 or ZC449.6 | -
7alpha-hydroxycholest-4-en-3-one 12alpha-hydroxylase | H+ + NADPH + O2 + 7alpha-Hydroxycholest-4-en-3-one → H2O + NADP+ + 7alpha,12alpha-Dihydroxycholest-4-en-3-one | cytosol | - | TBD | -
3-oxo-Delta4-steroid 5beta-reductase | H+ + NADPH + 7alpha,12alpha-Dihydroxycholest-4-en-3-one → NADP+ + 7alpha,12alpha-Dihydroxy-5beta-cholestan-3-one | cytosol | - | Y39G8B.1 or T08H10.1 or C07D8.6 or ZC443.1 or Y39G8B.2 or F53F1.3 or F53F1.2 | -
3alpha-hydroxysteroid dehydrogenase | H+ + NADH + 7alpha,12alpha-Dihydroxy-5beta-cholestan-3-one ⇌ NAD+ + 3alpha,7alpha,12alpha-Trihydroxy-5beta-cholestane | cytosol | - | Y39G8B.1 or T08H10.1 or C07D8.6 or ZC443.1 or Y39G8B.2 or F53F1.3 or F53F1.2 | -
5beta-Cholestane-3alpha,7alpha,12alpha-triol,NADPH:oxygen oxidoreductase (26-hydroxylating) | H+ + NADPH + O2 + 3alpha,7alpha,12alpha-Trihydroxy-5beta-cholestane → H2O + NADP+ + 3alpha,7alpha,12alpha,26-Tetrahydroxy-5beta-cholestane | cytosol | - | T13C5.1 | -
cholestanetriol 26-monooxygenase | NADP+ + 3alpha,7alpha,12alpha,26-Tetrahydroxy-5beta-cholestane ⇌ H+ + NADPH + 3alpha,7alpha,12alpha-Trihydroxy-5beta-cholestan-26-al | cytosol | - | T13C5.1 | -
3alpha,7alpha,12alpha-trihydroxy-5beta-cholestanoate,NADPH:oxygen oxidoreductase (26-hydroxylating) | NADPH + O2 + 3alpha,7alpha,12alpha-Trihydroxy-5beta-cholestan-26-al → H2O + NADP+ + 3alpha,7alpha,12alpha-Trihydroxy-5beta-cholestanoate | cytosol | - | T13C5.1 | -
bile acid CoA ligase | ATP + CoA + 3alpha,7alpha,12alpha-Trihydroxy-5beta-cholestanoate → AMP + Diphosphate + 3alpha,7alpha,12alpha-Trihydroxy-5beta-cholestanoyl-CoA | cytosol | - | F28D1.9 or F28F8.22 | -
alpha-methylacyl-CoA racemase | 3alpha,7alpha,12alpha-Trihydroxy-5beta-cholestanoyl-CoA ⇌ 3alpha,7alpha,12alpha-Trihydroxy-5beta-cholestanoyl-CoA(S) | cytosol | - | C24A3.4 or ZK892.4 | -
Branched-chain acyl-CoA oxidase | O2 + 3alpha,7alpha,12alpha-Trihydroxy-5beta-cholestanoyl-CoA(S) → Hydrogen peroxide + 3alpha,7alpha,12alpha-Trihydroxy-5beta-cholest-24-enoyl-CoA | cytosol | - | F08A8.1 or F08A8.2 or F08A8.3 or F08A8.4 or F59F4.1 or C48B4.1 | -
D-bifunctional protein | H2O + NAD+ + 3alpha,7alpha,12alpha-Trihydroxy-5beta-cholest-24-enoyl-CoA ⇌ H+ + NADH + 3alpha,7alpha,12alpha-Trihydroxy-5beta-24-oxocholestanoyl-CoA | cytosol | - | F09E10.3 or M03A8.1 or E04F6.3 | -
3alpha,7alpha,12alpha-trihydroxy-5beta-cholanoyl-CoA:propanoyl-CoA C-acyltransferase | CoA + 3alpha,7alpha,12alpha-Trihydroxy-5beta-24-oxocholestanoyl-CoA → Propanoyl-CoA + Choloyl-CoA | cytosol | - | Y57A10C.6 or ZK892.2 | -
choloyl-CoA hydrolase | H2O + Choloyl-CoA → H+ + CoA + Cholate | cytosol | - | F25E2.3 | -
Choloyl-CoA:glycine N-choloyltransferase | Glycine + Choloyl-CoA → CoA + glycocholate | cytosol | - | C31H5.6 or W03D8.8 or T05E7.1 or K05B2.4 | -
Choloyl-CoA:taurine N-choloyltransferase | Choloyl-CoA + Taurine → CoA + taurocholic acid | cytosol | - | C31H5.6 or W03D8.8 or T05E7.1 or K05B2.4 | -
Cholesterol 25-hydroxylase | H+ + NADPH + O2 + Cholesterol → H2O + NADP+ + 25-Hydroxycholesterol | cytosol | - | F35C8.5 | -
oxysterol 7alpha-hydroxylase (acting on 25-hydroxycholesterol) | H+ + NADPH + O2 + 25-Hydroxycholesterol → H2O + NADP+ + 7-alpha,25-Dihydroxycholesterol | cytosol | - | TBD | -
3beta-hydroxy-Delta5-C27-steroid oxidoreductase | NAD+ + 7-alpha,25-Dihydroxycholesterol ⇌ H+ + NADH + 7alpha,25-Dihydroxy-4-cholesten-3-one | cytosol | - | Y6B3B.11 or ZC8.1 or ZC449.6 | -
7alpha,25-Dihydroxy-4-cholesten-3-one demand | 7alpha,25-Dihydroxy-4-cholesten-3-one → | cytosol | - | NA | -
cholesterol 26-hydroxylase | H+ + NADPH + O2 + Cholesterol → H2O + NADP+ + 27-Hydroxycholesterol | mitochondrion | - | T13C5.1 | -
cholesterol 26-hydroxylase | H+ + NADPH + O2 + Cholesterol → H2O + NADP+ + 27-Hydroxycholesterol | cytosol | - | T13C5.1 | -
oxysterol 7alpha-hydroxylase (acting on 27-hydroxycholesterol) | H+ + NADPH + O2 + 27-Hydroxycholesterol → H2O + NADP+ + 7-alpha,27-Dihydroxycholesterol | cytosol | - | TBD | -
3beta-hydroxy-Delta5-C27-steroid oxidoreductase | NAD+ + 7-alpha,27-Dihydroxycholesterol ⇌ H+ + NADH + 7alpha,26-Dihydroxy-4-cholesten-3-one | cytosol | - | Y6B3B.11 or ZC8.1 or ZC449.6 | -
7alpha,26-dihydroxy-4-cholesten-3-one,NADPH:oxygen oxidoreductase (26-hydroxylating) | H+ + 2 NADPH + 2 O2 + 7alpha,26-Dihydroxy-4-cholesten-3-one → 3 H2O + 2 NADP+ + 7alpha-Hydroxy-3-oxo-4-cholestenoate | cytosol | - | T13C5.1 | -

Genes: C24A3.4, ZK892.4, F08A8.1, F08A8.2, F08A8.3, F08A8.4, F59F4.1, C48B4.1, F09E10.3, M03A8.1, E04F6.3, Y57A10C.6, ZK892.2, F25E2.3, C31H5.6, W03D8.8, T05E7.1, K05B2.4, Y39G8B.1, T08H10.1, C07D8.6, ZC443.1, Y39G8B.2, F53F1.3, F53F1.2, F28D1.9, F28F8.22, T13C5.1, TBD, Y6B3B.11, ZC8.1, ZC449.6, F35C8.5, NA

Subsystem: Primary bile acid biosynthesis